SRR9220414.asm1 (Gibbons-Lab/2021_microbiome_course_data): Carbohydrate Metabolism
Organism: an organism or community that the file does not name
5 reactions and 2 genes.
The model file names no subsystems; reactions are grouped by the subsystem or pathway that their identifiers have in BiGG, VMH, KEGG or MetaCyc, so a group may be only a fragment of its pathway.

reaction | equation | compartment | EC | gene rule | PMID
GLCE: Alpha-D-Glucose 1-epimerase | D-Glucose <=> Beta-D-Glucose | cytosol | - | - | -
GLCBPP: ATP D-glucose 6-phosphotransferase | ATP + Beta-D-Glucose => ADP + Beta D glucose 6 phosphate + H+ | cytosol | - | k141_67_8 | -
HEX1_1: Hexokinase (D-glucose:ATP) | ATP + D-Glucose => ADP + D-Glucose 6-phosphate + H+ | cytosol | - | k141_67_8 | -
HEX7_1: Hexokinase (D-fructose:ATP) | ATP + D-Fructose => ADP + D-Fructose 6-phosphate + H+ | cytosol | - | k141_58_6 | -
RBK2: Ribokinase reversible | ATP + D-Ribose => ADP + Alpha-D-Ribose 5-phosphate + H+ | cytosol | - | k141_58_6 | -

Genes: k141_67_8, k141_58_6